AGORA2 Escherichia coli KTE199: Lysine metabolism
Organism: Escherichia coli KTE199
22 reactions and 25 genes.

reaction | equation | compartment | EC | gene rule | PMID
Lysine biosynthesis AAA pathway 2/AcetylCoA to Lysine | N2-Acetyl-L-aminoadipyl-delta-phosphate + NADPH → N2-Acetyl-L-aminoadipate semialdehyde + NADP+ + phosphate | cytosol | - | WP_001289165.1 or WP_000799961.1 or A159_RS09285 | -
N2-(D-1-carboxylethyl)-L-lysine:NADP+ oxidoreductase (L-lysine-forming) | H2O + Lysopine + NADP+ ⇌ H+ + L-lysine + NADPH + Pyruvate | cytosol | - | A159_RS01850 or WP_001550713.1 | -
Formation of Homocitrulline | Carbamoyl phosphate + L-lysine ⇌ H+ + Homocitrulline + phosphate | cytosol | - | WP_001550883.1 | -
Lysine 2,3-aminomutase (EC 5.4.3.2) | L-lysine ⇌ (3S)-3,6-Diaminohexanoate | cytosol | 5.4.3.2 | A159_RS05160 | -
lysine decarboxylase | H+ + L-lysine → 1,5-Diaminopentane + CO2 | cytosol | 4.1.1.18 | (WP_001295380.1 or WP_001550466.1) or A159_RS05235 or A159_RS02785 | -
Cadaverine aminotranferase | 1,5-Diaminopentane + 2-Oxoglutarate → L-glutamate + H2O + H+ + Piperideine | cytosol | - | - | -
5-aminopentanoate:2-oxoglutarate aminotransferase | 5-Aminopentanoate + 2-Oxoglutarate ⇌ L-glutamate + 5-Oxopentanoate | cytosol | 2.6.1.48 | - | -
succinyldiaminopimelate transaminase | 2-Oxoglutarate + N-Succinyl-LL-2,6-diaminoheptanedioate ⇌ L-glutamate + N-Succinyl-2-L-amino-6-oxoheptanedioate | cytosol | 2.6.1.17 | 1181745.3.3226_8.peg | -
glutarate-semialdehyde:NAD+ oxidoreductase | H2O + NAD+ + 5-Oxopentanoate ⇌ Glutarate + 2 H+ + NADH | cytosol | 1.2.1.20 | - | -
glutaryl-CoA synthetase | ATP + CoA + Glutarate → ADP + glutaryl-CoA(5-) + phosphate | cytosol | 6.2.1.6 | - | -
Piperideine dehydrogenase | 2 H2O + NAD+ + Piperideine → 5-Aminopentanoate + H+ + NADH | cytosol | 1.5.1 | - | -
Lysine racemase | L-lysine ⇌ D-lysine | cytosol | - | A159_RS15185 or A159_RS06740 | -
D-2,6-Diaminohexanoic acid 5,6-aminomutase | D-lysine ⇌ 2,5-Diaminohexanoate | cytosol | - | WP_000045291.1 | -
4-hydroxy-tetrahydrodipicolinate synthase | L-Aspartate 4-semialdehyde + Pyruvate ⇌ 4-hydroxy-tetrahydrodipicolinate + H2O + H+ | cytosol | - | 1181745.3.2161.peg | -
4-hydroxy-tetrahydrodipicolinate reductase | 4-hydroxy-tetrahydrodipicolinate + H+ + NADH ⇌ H2O + NAD+ + 2,3,4,5-Tetrahydrodipicolinate | cytosol | - | 1181745.3.4539.peg | -
tetrahydrodipicolinate succinylase | H2O + Succinyl-CoA + 2,3,4,5-Tetrahydrodipicolinate → CoA + N-Succinyl-2-L-amino-6-oxoheptanedioate | cytosol | 2.3.1.117 | 1181745.3.4685.peg | -
N-acetyl-L,L-diaminopimelate deacetylase | H2O + N6-Acetyl-LL-2,6-diaminoheptanedioate ⇌ LL-2,6-Diaminoheptanedioate + Acetate | cytosol | 3.5.1.47 | 1181745.3.3807_17.peg | -
diaminopimelate epimerase | LL-2,6-Diaminoheptanedioate ⇌ meso-2,6-Diaminoheptanedioate | cytosol | 5.1.1.7 | A159_RS06935 or WP_001160658.1 | -
diaminopimelate decarboxylase | meso-2,6-Diaminoheptanedioate + H+ → CO2 + L-lysine | cytosol | 4.1.1.20 | 1181745.3.1852_21.peg or 1181745.3.3823_22.peg | -
HMR 6975 | S-Adenosyl-L-methionine + Peptidyl-L-lysine → Protein N6-Methyl-L-Lysine + S-Adenosyl-L-homocysteine | cytosol | 2.1.1.43 | A159_RS15720 | -
S-Adenosyl-L-Methionine:Cytochrome-C-L-Lysine N6-Methyltransferase | Protein N6-Methyl-L-Lysine + S-Adenosyl-L-methionine → Protein N6,N6-dimethyl-L-lysine + S-Adenosyl-L-homocysteine | cytosol | 2.1.1.43 | A159_RS15720 | -
succinyl-diaminopimelate desuccinylase | H2O + N-Succinyl-LL-2,6-diaminoheptanedioate → LL-2,6-Diaminoheptanedioate + Succinate | cytosol | 3.5.1.18 | 1181745.3.2154.peg | -

Genes: 1181745.3.4539.peg, 1181745.3.2161.peg, WP_001289165.1, WP_000799961.1, A159_RS09285, A159_RS01850, WP_001550713.1, WP_000045291.1, 1181745.3.3807_17.peg, 1181745.3.1852_21.peg, 1181745.3.3823_22.peg, A159_RS06935, WP_001160658.1, WP_001550883.1, A159_RS15720, A159_RS05160, WP_001295380.1, WP_001550466.1, A159_RS05235, A159_RS02785, A159_RS15185, A159_RS06740, 1181745.3.2154.peg, 1181745.3.3226_8.peg, 1181745.3.4685.peg